Porphyrin and chlorophyll metabolism in Corynebacterium tuscaniense DNF00037
Subsystem of 1401064.3 (emmamglass/ProbioticsAndWomensHealth), a genome-scale metabolic model of Corynebacterium tuscaniense DNF00037. It holds 16 reactions and 24 genes.
The model file names no subsystems; reactions are grouped by the subsystem or pathway that their identifiers have in BiGG, VMH, KEGG or MetaCyc, so a group may be only a fragment of its pathway.
The model names genes by KEGG entries, such as pth:PTH_0951. These are probably homologs, not this organism's own genes.

1. S-Adenosyl-L-Methionine:Cobalt-Precorrin-5B (C1)-Methyltransferase, EC 2.1.1.195
   S-Adenosyl-L-methionine + Cobalt-precorrin 5B <=> S-Adenosyl-homocysteine + Cobalt-precorrin 6 + H+  (cytosol)
   Genes: pth:PTH_0951 or fpra:CG447_11805 or fpr:FP2_02770 or fpa:FPR_29210

2. Uroporphyrinogen Methyltransferase, EC 2.1.1.107
   2 S-Adenosyl-L-methionine + UroporphyrinogenIII <=> Precorrin 2 + 2 S-Adenosyl-homocysteine + H+  (cytosol)
   Genes: csan:E3227_02780

3. Precorrin 5 <=> Precorrin 6X, EC 2.1.1.152
   Precorrin 5 + H2O + S-Adenosyl-L-methionine <=> Precorrin 6A + S-Adenosyl-homocysteine + Acetate + 2 H+  (cytosol)
   Genes: mbry:B1812_16085

4. (S)-4-Amino-5-oxopentanoate 4,5-aminomutase, EC 5.4.3.8
   L-Glutamate1-semialdehyde <=> 5-Aminolevulinate  (cytosol)
   Genes: kal:KALB_8419

5. precorrin-8X methylmutase, EC 5.4.1.2, 5.4.99.60
   Cobalt-precorrin 8 <=> Cobyrinate + H+  (cytosol)
   Genes: nsp:BMF81_01282

6. Precorrin 8X 11,12-methylmutase, EC 5.4.1.2, 5.4.99.61
   Precorrin 8 + 3 H+ <=> Hydrogenobyrinate  (cytosol)
   Genes: nsp:BMF81_01282

7. Coproporphyrinogen-Iii:S-Adenosyl-L-Methionine Oxidoreductase(Decarboxylating), EC 1.3.98.3, 1.3.99.22
   CoproporphyrinogenIII + 2 S-Adenosyl-L-methionine <=> ProtoporphyrinogenIX + 2 5'-Deoxyadenosine + 2 CO2 + 2 L-Methionine  (cytosol)
   Genes: tro:trd_1436

8. Protoporphyrinogen Oxidase (Ppox), EC 1.3.3.4
   3 O2 + 2 ProtoporphyrinogenIX <=> 6 H2O + 2 Protoporphyrin  (cytosol)
   Genes: csan:E3227_02750 or lxx:Lxx01060

9. FCLT, EC 4.99.1.1
   Protoporphyrin + Fe2+ <=> Heme + 2 H+  (cytosol)
   Genes: soo:FBF35_02515 or csan:E3227_09235

10. Heme O Biosynthesis, EC 2.5.1.-
   H2O + Heme + Farnesyldiphosphate <=> hemeO + PPi + H+  (cytosol)
   Genes: cuv:CUREI_06400

11. Magnesium-protoporphyrin IX chelatase, EC 6.6.1.1
   Mg + H2O + ATP + Protoporphyrin <=> Mg-protoporphyrin IX + ADP + Phosphate + 3 H+  (cytosol)
   Genes: asd:AS9A_1609 or paut:Pdca_14000

12. CobT, EC 2.4.2.21
   Dimethylbenzimidazole + Nicotinate ribonucleotide <=> H+ + Niacin + alpha-Ribazole 5'-phosphate  (cytosol)
   Genes: csan:E3227_07405 or bpsa:BBU_1201 or bpl:BURPS1106A_1037

13. alpha-ribazole 5-phosphate phosphatase, EC 3.1.3.73
   alpha-Ribazole 5'-phosphate + H2O => alpha-Ribazole + Phosphate  (cytosol)
   Genes: mmar:MODMU_1871 or cgv:CGLAU_08850

14. Hydroxymethylbilane hydro-lyase(cyclizing), EC 4.2.1.75
   Hydroxymethylbilane <=> UroporphyrinogenIII + H2O  (cytosol)
   Genes: csan:E3227_02780

15. Anaerobic Cobalt Chelatase, EC 4.99.1.3
   Co2+ + Sirohydrochlorin <=> Cobalt-precorrin 2 + 2 H+  (cytosol)
   Genes: kal:KALB_1452 or afo:Afer_0799

16. adenosylcobyric acid synthase (glutamine-hydrolysing), EC 6.3.5.10
   Adenosyl cobyrinate diamide + 4 H2O + 4 ATP + 4 L-Glutamine <=> Adenosylcobyric acid + 4 ADP + 4 Phosphate + 4 L-Glutamate + 4 H+  (cytosol)
   Genes: dku:Desku_2370

Genes: pth:PTH_0951, fpra:CG447_11805, fpr:FP2_02770, fpa:FPR_29210, soo:FBF35_02515, csan:E3227_09235, kal:KALB_8419, nsp:BMF81_01282, tro:trd_1436, mmar:MODMU_1871, cgv:CGLAU_08850, csan:E3227_07405, bpsa:BBU_1201, bpl:BURPS1106A_1037, csan:E3227_02750, lxx:Lxx01060, csan:E3227_02780, asd:AS9A_1609, paut:Pdca_14000, mbry:B1812_16085, cuv:CUREI_06400, kal:KALB_1452, afo:Afer_0799, dku:Desku_2370